Bile acid metabolism in Escherichia coli P0304816 1
Subsystem of AGORA2 Escherichia coli P0304816 1, a genome-scale metabolic model of Escherichia coli P0304816 1, version 2.01. It holds 3 reactions.

1. 7-alpha-hydroxysteroid dehydrogenase (7AHSDH)
   Cholate + NAD+ <-> 3alpha,12alpha-Dihydroxy-7-oxo-5beta-cholanate + H+ + NADH  (cytosol)

2. 7-alpha hydroxysteroid dehydrogenase, NAD+ dependent, cholate specific, periplasmatic (7AHSDHepp)
   Cholate [periplasm] + NAD+ [cytosol] <-> 3alpha,12alpha-Dihydroxy-7-oxo-5beta-cholanate [periplasm] + H+ [cytosol] + NADH [cytosol]

3. 7-alpha hydroxysteroid dehydrogenase, NAD+ dependent, chenodeoxycholate specific, periplasmatic (CDCA7aHSDHepp)
   chenodeoxycholate [periplasm] + NAD+ [cytosol] <-> 7-Dehydrochenodeoxycholate [periplasm] + H+ [cytosol] + NADH [cytosol]